702439.159 (emmamglass/PATHGENN): Citrate cycle (TCA cycle)
Organism: Prevotella nigrescens F0103
5 reactions and 14 genes.
The model file names no subsystems; reactions are grouped by the subsystem or pathway that their identifiers have in BiGG, VMH, KEGG or MetaCyc, so a group may be only a fragment of its pathway.
Identifiers like caba:SBC2_75270 are KEGG genes, often of other species, which seem to stand in for this genome's matching genes.

- Succinate + Q <=> Fumarate + QH2 in the cytosol. Complex_II (EC 1.3.5.1), encoded by caba:SBC2_75270 or tped:TPE_2237 or pit:PIN17_A0522 or pro:HMPREF0669_00938 or peo:AS203_11950 or ful:C4N20_05175.
- L-Malate <=> H2O + Fumarate in the cytosol. Fumarate Hydratase (EC 4.2.1.2), encoded by pit:PIN17_0472 or pit:PIN17_0471 or pit:PIN17_A1885.
- H2CO3 + ATP + Pyruvate => Oxaloacetate + ADP + Phosphate + H+ in the cytosol. Pyruvic Carboxylase (EC 6.4.1.1), encoded by ock:EXM22_15195 or pit:PIN17_A1140.
- L-Malate + NAD <=> NADH + Oxaloacetate + H+ in the cytosol. Malate Dehydrogenase (Nad) (EC 1.1.1.299, 1.1.1.37), encoded by pit:PIN17_A0937.
- ATP + CoA + Succinate <=> ADP + Phosphate + Succinyl-CoA in the cytosol. Succinate Thiokinase (EC 6.2.1.5), encoded by pit:PIN17_A0726 or pit:PIN17_A0725.

Genes: caba:SBC2_75270, tped:TPE_2237, pit:PIN17_A0522, pro:HMPREF0669_00938, peo:AS203_11950, ful:C4N20_05175, ock:EXM22_15195, pit:PIN17_A1140, pit:PIN17_A0937, pit:PIN17_A0726, pit:PIN17_A0725, pit:PIN17_0472, pit:PIN17_0471, pit:PIN17_A1885